Lactobacillus parabuchneri strain IPLA 11150 (Tjmoutinho/Lactobacillus): Exchange and demand reactions
Organism: Lentilactobacillus parabuchneri
97 reactions.

Boundary reactions, extracellular, both ways: H+; L-methionine R-oxide; Pb; Glycine; L-alanylglycine; ala-L-Thr-L; ala-L-glu-L; Salicin; Cd2+; GLUM; D-Fructose; Glycerol-3-phosphate; H2O; L-Glutamate; Na+; Cu2+; L-Arabinose; D-Mannitol; Cys-Gly; GLCN; NH3; L-Arginine; Ornithine; Maltose; Glycerol; Gly-Met; Phosphate; L-Methionine; Zn2+; ala-L-asp-L; D-Glucose; Sucrose; Dulcose; 2-keto-3-deoxygluconate; Gly-Phe; D-Serine; L-Serine; Xylose; D-Methionine; N-Acetyl-D-glucosamine; Butyro-betaine; Gly-Cys; Ursin; XAN; Gly-Gln; Allantoin; Riboflavin; Sorbitol; D-Alanine; Galactose; Cytosine; Mg; D-Mannose; Thiamin; L-Lysine; BET; Gly-Tyr; fe3; Mn2+; Co2+; ARSENOBETAINE; L-Methionine S-oxide; 2-Oxoglutarate; Hg2+; Ala-Leu; gly-asp-L; TRHL; HYXN; crotonobetaine; gly-pro-L; Gly-Leu; BIOT; O2; gly-glu-L; Ala-Gln; Uracil; L-Glutamine; met-L-ala-L; gly-asn-L; K+; Ala-His; CO2; Cl-; L-Valine; dGTP; PAN; ocdca; Folate; Ca2+; Sulfate; Nicotinamide ribonucleotide; Heme; Menaquinone 7; L-Isoleucine; L-Tryptophan; Spermidine.
Boundary reactions, cytosol, both ways: Biomass.